One subsystem of GCA_003086375-draft (mjrimon/Sulfolobus-panGEM), a genome-scale metabolic model of an organism or community that the file does not name: 12 reactions and 1 gene.

reaction | equation | compartment | EC | gene rule | PMID
(3R)-3-Hydroxypalmitoyl-[acyl-carrier-protein]:NADP+ oxidoreductase | NADP + R-3-hydroxypalmitoyl-acyl-carrierprotein- <-> H+ + NADPH + 3-oxohexadecanoyl-acp | cytosol | 1.1.1.100 | PVU70797.1 | -
(3R)-3-Hydroxyhexanoyl-[acyl-carrier-protein]:NADP+ oxidoreductase | NADP + D-3-Hydroxyhexanoyl-[acp] <-> H+ + NADPH + 3-Oxohexanoyl-[acp] | cytosol | 1.1.1.100 | PVU70797.1 | -
(3R)-3-Hydroxydecanoyl-[acyl-carrier-protein]:NADP+ oxidoreductase | H+ + NADPH + 3-oxodecanoyl-acp -> NADP + (R)-3-Hydroxydecanoyl-[acyl-carrier protein] | cytosol | 1.1.1.100 | PVU70797.1 | -
(3R)-3-Hydroxybutanoyl-[acyl-carrier protein]:NADP+ oxidoreductase | NADP + (R)-3-Hydroxybutanoyl-[acyl-carrier protein] <-> H+ + NADPH + Acetoacetyl-ACP | cytosol | 1.1.1.100 | PVU70797.1 | -
(3R)-3-Hydroxydodecanoyl-[acyl-carrier-protein]:NADP+ oxidoreductase | NADP + D-3-Hydroxydodecanoyl-[acp] <-> H+ + NADPH + 3-oxododecanoyl-acp | cytosol | 1.1.1.100 | PVU70797.1 | -
(3R)-3-Hydroxyoctanoyl-[acyl-carrier-protein]:NADP+ oxidoreductase | NADP + (R)-3-Hydroxyoctanoyl-[acyl-carrier protein] <-> H+ + NADPH + 3-oxooctanoyl-acp | cytosol | 1.1.1.100 | PVU70797.1 | -
(3R)-3-Hydroxytetradecanoyl-[acyl-carrier-protein]:NADP+ oxidoreductase | NADP + HMA <-> H+ + NADPH + 3-oxotetradecanoyl-acp | cytosol | 1.1.1.100 | PVU70797.1 | -
3-oxoacyl-[acyl-carrier-protein] reductase (n-C12:1) | H+ + NADPH + 3-oxo-cis-dodec-5-enoyl-[acyl-carrier protein] <-> NADP + (R)-3-hydroxy-cis-dodec-5-enoyl-[acyl-carrier protein] | cytosol | 1.1.1.100 | PVU70797.1 | -
3-oxoacyl-[acyl-carrier-protein] reductase (n-C14:1) | H+ + NADPH + 3-oxo-cis-myristol-7-eoyl-[acyl-carrier protein] <-> NADP + (R)-3-hydroxy-cis-myristol-7-eoyl-[acyl-carrier protein] | cytosol | 1.1.1.100 | PVU70797.1 | -
3-oxoacyl-[acyl-carrier-protein] reductase (n-C16:1) | H+ + NADPH + 3-oxo-cis-palm-9-eoyl-[acyl-carrier protein] <-> NADP + (R)-3-hydroxy-cis-palm-9-eoyl-[acyl-carrier protein] | cytosol | 1.1.1.100 | PVU70797.1 | -
3-oxoacyl-[acyl-carrier-protein] reductase (n-C18:0) | H+ + NADPH + 3-Oxooctadecanoyl-[acyl-carrier protein] <-> NADP + R-3-Hydroxyoctadecanoyl-acyl-carrierprotein- | cytosol | 1.1.1.100 | PVU70797.1 | -
3-oxoacyl-[acyl-carrier-protein] reductase (n-C18:1) | H+ + NADPH + 3-oxo-cis-vacc-11-enoyl-[acyl-carrier protein] <-> NADP + (R)-3-hydroxy-cis-vacc-11-enoyl-[acyl-carrier protein] | cytosol | 1.1.1.100 | PVU70797.1 | -

Subsystem: (5Z)-dodecenoate biosynthesis I